One subsystem of Mus musculus (SchroederLabWSU/ecMMU1868-TPS), a genome-scale metabolic model of Mus musculus: 6163 reactions and 291 genes (part 32 of 33).

5781. Transport of ThrArgtyr, Extracellular
   H+ [extracellular] + Threonyl-Arginyl-Tyrosine [extracellular] => H+ [cytoplasm] + Threonyl-Arginyl-Tyrosine [cytoplasm]
   Genes: Slc15a1

5782. Transport of ThrArgtyr, Extracellular (reversible)
   H+ [cytoplasm] + Threonyl-Arginyl-Tyrosine [cytoplasm] => H+ [extracellular] + Threonyl-Arginyl-Tyrosine [extracellular]
   Genes: Slc15a1

5783. Transport of ThrArgtyr, Extracellular
   H+ [extracellular] + Threonyl-Arginyl-Tyrosine [extracellular] => H+ [cytoplasm] + Threonyl-Arginyl-Tyrosine [cytoplasm]
   Genes: Slc15a2

5784. Transport of ThrArgtyr, Extracellular (reversible)
   H+ [cytoplasm] + Threonyl-Arginyl-Tyrosine [cytoplasm] => H+ [extracellular] + Threonyl-Arginyl-Tyrosine [extracellular]
   Genes: Slc15a2

5785. Transport of ThrAsntyr, Extracellular
   H+ [extracellular] + Threonyl-Asparaginyl-Tyrosine [extracellular] => H+ [cytoplasm] + Threonyl-Asparaginyl-Tyrosine [cytoplasm]
   Genes: Slc15a1

5786. Transport of ThrAsntyr, Extracellular (reversible)
   H+ [cytoplasm] + Threonyl-Asparaginyl-Tyrosine [cytoplasm] => H+ [extracellular] + Threonyl-Asparaginyl-Tyrosine [extracellular]
   Genes: Slc15a1

5787. Transport of ThrAsntyr, Extracellular
   H+ [extracellular] + Threonyl-Asparaginyl-Tyrosine [extracellular] => H+ [cytoplasm] + Threonyl-Asparaginyl-Tyrosine [cytoplasm]
   Genes: Slc15a2

5788. Transport of ThrAsntyr, Extracellular (reversible)
   H+ [cytoplasm] + Threonyl-Asparaginyl-Tyrosine [cytoplasm] => H+ [extracellular] + Threonyl-Asparaginyl-Tyrosine [extracellular]
   Genes: Slc15a2

5789. Transport of ThrGlnGlu, Extracellular
   H+ [extracellular] + Threonyl-Glutaminyl-Glutamate [extracellular] => H+ [cytoplasm] + Threonyl-Glutaminyl-Glutamate [cytoplasm]
   Genes: Slc15a1

5790. Transport of ThrGlnGlu, Extracellular (reversible)
   H+ [cytoplasm] + Threonyl-Glutaminyl-Glutamate [cytoplasm] => H+ [extracellular] + Threonyl-Glutaminyl-Glutamate [extracellular]
   Genes: Slc15a1

5791. Transport of ThrGlnGlu, Extracellular
   H+ [extracellular] + Threonyl-Glutaminyl-Glutamate [extracellular] => H+ [cytoplasm] + Threonyl-Glutaminyl-Glutamate [cytoplasm]
   Genes: Slc15a2

5792. Transport of ThrGlnGlu, Extracellular (reversible)
   H+ [cytoplasm] + Threonyl-Glutaminyl-Glutamate [cytoplasm] => H+ [extracellular] + Threonyl-Glutaminyl-Glutamate [extracellular]
   Genes: Slc15a2

5793. Transport of ThrGlntyr, Extracellular
   H+ [extracellular] + Threonyl-Glutaminyl-Tyrosine [extracellular] => H+ [cytoplasm] + Threonyl-Glutaminyl-Tyrosine [cytoplasm]
   Genes: Slc15a1

5794. Transport of ThrGlntyr, Extracellular (reversible)
   H+ [cytoplasm] + Threonyl-Glutaminyl-Tyrosine [cytoplasm] => H+ [extracellular] + Threonyl-Glutaminyl-Tyrosine [extracellular]
   Genes: Slc15a1

5795. Transport of ThrGlntyr, Extracellular
   H+ [extracellular] + Threonyl-Glutaminyl-Tyrosine [extracellular] => H+ [cytoplasm] + Threonyl-Glutaminyl-Tyrosine [cytoplasm]
   Genes: Slc15a2

5796. Transport of ThrGlntyr, Extracellular (reversible)
   H+ [cytoplasm] + Threonyl-Glutaminyl-Tyrosine [cytoplasm] => H+ [extracellular] + Threonyl-Glutaminyl-Tyrosine [extracellular]
   Genes: Slc15a2

5797. Transport of ThrHisHis, Extracellular
   H+ [extracellular] + Threonyl-Histidinyl-Histidine [extracellular] => H+ [cytoplasm] + Threonyl-Histidinyl-Histidine [cytoplasm]
   Genes: Slc15a1

5798. Transport of ThrHisHis, Extracellular (reversible)
   H+ [cytoplasm] + Threonyl-Histidinyl-Histidine [cytoplasm] => H+ [extracellular] + Threonyl-Histidinyl-Histidine [extracellular]
   Genes: Slc15a1

5799. Transport of ThrHisHis, Extracellular
   H+ [extracellular] + Threonyl-Histidinyl-Histidine [extracellular] => H+ [cytoplasm] + Threonyl-Histidinyl-Histidine [cytoplasm]
   Genes: Slc15a2

5800. Transport of ThrHisHis, Extracellular (reversible)
   H+ [cytoplasm] + Threonyl-Histidinyl-Histidine [cytoplasm] => H+ [extracellular] + Threonyl-Histidinyl-Histidine [extracellular]
   Genes: Slc15a2

5801. Transport of ThrIleArg, Extracellular
   H+ [extracellular] + Threonyl-Isoleucyl-Arginine [extracellular] => H+ [cytoplasm] + Threonyl-Isoleucyl-Arginine [cytoplasm]
   Genes: Slc15a1

5802. Transport of ThrIleArg, Extracellular (reversible)
   H+ [cytoplasm] + Threonyl-Isoleucyl-Arginine [cytoplasm] => H+ [extracellular] + Threonyl-Isoleucyl-Arginine [extracellular]
   Genes: Slc15a1

5803. Transport of ThrIleArg, Extracellular
   H+ [extracellular] + Threonyl-Isoleucyl-Arginine [extracellular] => H+ [cytoplasm] + Threonyl-Isoleucyl-Arginine [cytoplasm]
   Genes: Slc15a2

5804. Transport of ThrIleArg, Extracellular (reversible)
   H+ [cytoplasm] + Threonyl-Isoleucyl-Arginine [cytoplasm] => H+ [extracellular] + Threonyl-Isoleucyl-Arginine [extracellular]
   Genes: Slc15a2

5805. Transport of ThrMetArg, Extracellular
   H+ [extracellular] + Threonyl-Methionyl-Arginine [extracellular] => H+ [cytoplasm] + Threonyl-Methionyl-Arginine [cytoplasm]
   Genes: Slc15a1

5806. Transport of ThrMetArg, Extracellular (reversible)
   H+ [cytoplasm] + Threonyl-Methionyl-Arginine [cytoplasm] => H+ [extracellular] + Threonyl-Methionyl-Arginine [extracellular]
   Genes: Slc15a1

5807. Transport of ThrMetArg, Extracellular
   H+ [extracellular] + Threonyl-Methionyl-Arginine [extracellular] => H+ [cytoplasm] + Threonyl-Methionyl-Arginine [cytoplasm]
   Genes: Slc15a2

5808. Transport of ThrMetArg, Extracellular (reversible)
   H+ [cytoplasm] + Threonyl-Methionyl-Arginine [cytoplasm] => H+ [extracellular] + Threonyl-Methionyl-Arginine [extracellular]
   Genes: Slc15a2

5809. Transport of ThrPheArg, Extracellular
   H+ [extracellular] + Threonyl-Phenylalanyl-Arginine [extracellular] => H+ [cytoplasm] + Threonyl-Phenylalanyl-Arginine [cytoplasm]
   Genes: Slc15a1

5810. Transport of ThrPheArg, Extracellular (reversible)
   H+ [cytoplasm] + Threonyl-Phenylalanyl-Arginine [cytoplasm] => H+ [extracellular] + Threonyl-Phenylalanyl-Arginine [extracellular]
   Genes: Slc15a1

5811. Transport of ThrPheArg, Extracellular
   H+ [extracellular] + Threonyl-Phenylalanyl-Arginine [extracellular] => H+ [cytoplasm] + Threonyl-Phenylalanyl-Arginine [cytoplasm]
   Genes: Slc15a2

5812. Transport of ThrPheArg, Extracellular (reversible)
   H+ [cytoplasm] + Threonyl-Phenylalanyl-Arginine [cytoplasm] => H+ [extracellular] + Threonyl-Phenylalanyl-Arginine [extracellular]
   Genes: Slc15a2

5813. Transport of ThrSerArg, Extracellular
   H+ [extracellular] + Threonyl-Seryl-Arginine [extracellular] => H+ [cytoplasm] + Threonyl-Seryl-Arginine [cytoplasm]
   Genes: Slc15a1

5814. Transport of ThrSerArg, Extracellular (reversible)
   H+ [cytoplasm] + Threonyl-Seryl-Arginine [cytoplasm] => H+ [extracellular] + Threonyl-Seryl-Arginine [extracellular]
   Genes: Slc15a1

5815. Transport of ThrSerArg, Extracellular
   H+ [extracellular] + Threonyl-Seryl-Arginine [extracellular] => H+ [cytoplasm] + Threonyl-Seryl-Arginine [cytoplasm]
   Genes: Slc15a2

5816. Transport of ThrSerArg, Extracellular (reversible)
   H+ [cytoplasm] + Threonyl-Seryl-Arginine [cytoplasm] => H+ [extracellular] + Threonyl-Seryl-Arginine [extracellular]
   Genes: Slc15a2

5817. Transport of ThrThrArg, Extracellular
   H+ [extracellular] + Threonyl-Threonyl-Arginine [extracellular] => H+ [cytoplasm] + Threonyl-Threonyl-Arginine [cytoplasm]
   Genes: Slc15a1

5818. Transport of ThrThrArg, Extracellular (reversible)
   H+ [cytoplasm] + Threonyl-Threonyl-Arginine [cytoplasm] => H+ [extracellular] + Threonyl-Threonyl-Arginine [extracellular]
   Genes: Slc15a1

5819. Transport of ThrThrArg, Extracellular
   H+ [extracellular] + Threonyl-Threonyl-Arginine [extracellular] => H+ [cytoplasm] + Threonyl-Threonyl-Arginine [cytoplasm]
   Genes: Slc15a2

5820. Transport of ThrThrArg, Extracellular (reversible)
   H+ [cytoplasm] + Threonyl-Threonyl-Arginine [cytoplasm] => H+ [extracellular] + Threonyl-Threonyl-Arginine [extracellular]
   Genes: Slc15a2

5821. Transport of ThrtyrMet, Extracellular
   H+ [extracellular] + Threonyl-Tyrosyl-Methionine [extracellular] => H+ [cytoplasm] + Threonyl-Tyrosyl-Methionine [cytoplasm]
   Genes: Slc15a1

5822. Transport of ThrtyrMet, Extracellular (reversible)
   H+ [cytoplasm] + Threonyl-Tyrosyl-Methionine [cytoplasm] => H+ [extracellular] + Threonyl-Tyrosyl-Methionine [extracellular]
   Genes: Slc15a1

5823. Transport of ThrtyrMet, Extracellular
   H+ [extracellular] + Threonyl-Tyrosyl-Methionine [extracellular] => H+ [cytoplasm] + Threonyl-Tyrosyl-Methionine [cytoplasm]
   Genes: Slc15a2

5824. Transport of ThrtyrMet, Extracellular (reversible)
   H+ [cytoplasm] + Threonyl-Tyrosyl-Methionine [cytoplasm] => H+ [extracellular] + Threonyl-Tyrosyl-Methionine [extracellular]
   Genes: Slc15a2

5825. Thymine reversible transport via facilated diffusion
   Thymine [extracellular] => Thymine [cytoplasm]
   Genes: Slc29a2
   MetaNetX MNXR104853

5826. Thymine reversible transport via facilated diffusion (reversible)
   Thymine [cytoplasm] => Thymine [extracellular]
   Genes: Slc29a2
   MetaNetX MNXR104853

5827. Transport of N6, N6, N6-Trimethyl-L-Lysine, Diffusion
   N6,N6,N6-Trimethyl-L-Lysine [cytoplasm] => N6,N6,N6-Trimethyl-L-Lysine [extracellular]

5828. Transport of N6, N6, N6-Trimethyl-L-Lysine, Diffusion (reversible)
   N6,N6,N6-Trimethyl-L-Lysine [extracellular] => N6,N6,N6-Trimethyl-L-Lysine [cytoplasm]

5829. Xenobiotic transport
   Tolbutamide [extracellular] => Tolbutamide [cytoplasm]
   MetaNetX MNXR104915

5830. Xenobiotic transport (reversible)
   Tolbutamide [cytoplasm] => Tolbutamide [extracellular]
   MetaNetX MNXR104915

5831. Transport of Trehalose, Reversible
   Trehalose [extracellular] => Trehalose [cytoplasm]

5832. Transport of Trehalose, Reversible (reversible)
   Trehalose [cytoplasm] => Trehalose [extracellular]

5833. Transport of TrpAlaPro, Extracellular
   H+ [extracellular] + Tryptophanyl-Alanyl-Proline [extracellular] => H+ [cytoplasm] + Tryptophanyl-Alanyl-Proline [cytoplasm]
   Genes: Slc15a1

5834. Transport of TrpAlaPro, Extracellular (reversible)
   H+ [cytoplasm] + Tryptophanyl-Alanyl-Proline [cytoplasm] => H+ [extracellular] + Tryptophanyl-Alanyl-Proline [extracellular]
   Genes: Slc15a1

5835. Transport of TrpAlaPro, Extracellular
   H+ [extracellular] + Tryptophanyl-Alanyl-Proline [extracellular] => H+ [cytoplasm] + Tryptophanyl-Alanyl-Proline [cytoplasm]
   Genes: Slc15a2

5836. Transport of TrpAlaPro, Extracellular (reversible)
   H+ [cytoplasm] + Tryptophanyl-Alanyl-Proline [cytoplasm] => H+ [extracellular] + Tryptophanyl-Alanyl-Proline [extracellular]
   Genes: Slc15a2

5837. Transport of TrpArgAla, Extracellular
   H+ [extracellular] + Tryptophanyl-Arginyl-Alanine [extracellular] => H+ [cytoplasm] + Tryptophanyl-Arginyl-Alanine [cytoplasm]
   Genes: Slc15a1

5838. Transport of TrpArgAla, Extracellular (reversible)
   H+ [cytoplasm] + Tryptophanyl-Arginyl-Alanine [cytoplasm] => H+ [extracellular] + Tryptophanyl-Arginyl-Alanine [extracellular]
   Genes: Slc15a1

5839. Transport of TrpArgAla, Extracellular
   H+ [extracellular] + Tryptophanyl-Arginyl-Alanine [extracellular] => H+ [cytoplasm] + Tryptophanyl-Arginyl-Alanine [cytoplasm]
   Genes: Slc15a2

5840. Transport of TrpArgAla, Extracellular (reversible)
   H+ [cytoplasm] + Tryptophanyl-Arginyl-Alanine [cytoplasm] => H+ [extracellular] + Tryptophanyl-Arginyl-Alanine [extracellular]
   Genes: Slc15a2

5841. Transport of TrpAspAsp, Extracellular
   H+ [extracellular] + Tryptophanyl-Aspartyl-Aspartate [extracellular] => H+ [cytoplasm] + Tryptophanyl-Aspartyl-Aspartate [cytoplasm]
   Genes: Slc15a1

5842. Transport of TrpAspAsp, Extracellular (reversible)
   H+ [cytoplasm] + Tryptophanyl-Aspartyl-Aspartate [cytoplasm] => H+ [extracellular] + Tryptophanyl-Aspartyl-Aspartate [extracellular]
   Genes: Slc15a1

5843. Transport of TrpAspAsp, Extracellular
   H+ [extracellular] + Tryptophanyl-Aspartyl-Aspartate [extracellular] => H+ [cytoplasm] + Tryptophanyl-Aspartyl-Aspartate [cytoplasm]
   Genes: Slc15a2

5844. Transport of TrpAspAsp, Extracellular (reversible)
   H+ [cytoplasm] + Tryptophanyl-Aspartyl-Aspartate [cytoplasm] => H+ [extracellular] + Tryptophanyl-Aspartyl-Aspartate [extracellular]
   Genes: Slc15a2

5845. Transport of TrpGlnGln, Extracellular
   H+ [extracellular] + Tryptophanyl-Glutaminyl-Glutamine [extracellular] => H+ [cytoplasm] + Tryptophanyl-Glutaminyl-Glutamine [cytoplasm]
   Genes: Slc15a1

5846. Transport of TrpGlnGln, Extracellular (reversible)
   H+ [cytoplasm] + Tryptophanyl-Glutaminyl-Glutamine [cytoplasm] => H+ [extracellular] + Tryptophanyl-Glutaminyl-Glutamine [extracellular]
   Genes: Slc15a1

5847. Transport of TrpGlnGln, Extracellular
   H+ [extracellular] + Tryptophanyl-Glutaminyl-Glutamine [extracellular] => H+ [cytoplasm] + Tryptophanyl-Glutaminyl-Glutamine [cytoplasm]
   Genes: Slc15a2

5848. Transport of TrpGlnGln, Extracellular (reversible)
   H+ [cytoplasm] + Tryptophanyl-Glutaminyl-Glutamine [cytoplasm] => H+ [extracellular] + Tryptophanyl-Glutaminyl-Glutamine [extracellular]
   Genes: Slc15a2

5849. Transport of TrpGluGly, Extracellular
   H+ [extracellular] + Tryptophanyl-Glutamyl-Glycine [extracellular] => H+ [cytoplasm] + Tryptophanyl-Glutamyl-Glycine [cytoplasm]
   Genes: Slc15a1

5850. Transport of TrpGluGly, Extracellular (reversible)
   H+ [cytoplasm] + Tryptophanyl-Glutamyl-Glycine [cytoplasm] => H+ [extracellular] + Tryptophanyl-Glutamyl-Glycine [extracellular]
   Genes: Slc15a1

5851. Transport of TrpGluGly, Extracellular
   H+ [extracellular] + Tryptophanyl-Glutamyl-Glycine [extracellular] => H+ [cytoplasm] + Tryptophanyl-Glutamyl-Glycine [cytoplasm]
   Genes: Slc15a2

5852. Transport of TrpGluGly, Extracellular (reversible)
   H+ [cytoplasm] + Tryptophanyl-Glutamyl-Glycine [cytoplasm] => H+ [extracellular] + Tryptophanyl-Glutamyl-Glycine [extracellular]
   Genes: Slc15a2

5853. Transport of TrpGluLeu, Extracellular
   H+ [extracellular] + Tryptophanyl-Glutamyl-Leucine [extracellular] => H+ [cytoplasm] + Tryptophanyl-Glutamyl-Leucine [cytoplasm]
   Genes: Slc15a1

5854. Transport of TrpGluLeu, Extracellular (reversible)
   H+ [cytoplasm] + Tryptophanyl-Glutamyl-Leucine [cytoplasm] => H+ [extracellular] + Tryptophanyl-Glutamyl-Leucine [extracellular]
   Genes: Slc15a1

5855. Transport of TrpGluLeu, Extracellular
   H+ [extracellular] + Tryptophanyl-Glutamyl-Leucine [extracellular] => H+ [cytoplasm] + Tryptophanyl-Glutamyl-Leucine [cytoplasm]
   Genes: Slc15a2

5856. Transport of TrpGluLeu, Extracellular (reversible)
   H+ [cytoplasm] + Tryptophanyl-Glutamyl-Leucine [cytoplasm] => H+ [extracellular] + Tryptophanyl-Glutamyl-Leucine [extracellular]
   Genes: Slc15a2

5857. Transport of TrpGluPro, Extracellular
   H+ [extracellular] + Tryptophanyl-Glutamyl-Proline [extracellular] => H+ [cytoplasm] + Tryptophanyl-Glutamyl-Proline [cytoplasm]
   Genes: Slc15a1

5858. Transport of TrpGluPro, Extracellular (reversible)
   H+ [cytoplasm] + Tryptophanyl-Glutamyl-Proline [cytoplasm] => H+ [extracellular] + Tryptophanyl-Glutamyl-Proline [extracellular]
   Genes: Slc15a1

5859. Transport of TrpGluPro, Extracellular
   H+ [extracellular] + Tryptophanyl-Glutamyl-Proline [extracellular] => H+ [cytoplasm] + Tryptophanyl-Glutamyl-Proline [cytoplasm]
   Genes: Slc15a2

5860. Transport of TrpGluPro, Extracellular (reversible)
   H+ [cytoplasm] + Tryptophanyl-Glutamyl-Proline [cytoplasm] => H+ [extracellular] + Tryptophanyl-Glutamyl-Proline [extracellular]
   Genes: Slc15a2

5861. Transport of TrpGlutyr, Extracellular
   H+ [extracellular] + Tryptophanyl-Glutamyl-Tyrosine [extracellular] => H+ [cytoplasm] + Tryptophanyl-Glutamyl-Tyrosine [cytoplasm]
   Genes: Slc15a1

5862. Transport of TrpGlutyr, Extracellular (reversible)
   H+ [cytoplasm] + Tryptophanyl-Glutamyl-Tyrosine [cytoplasm] => H+ [extracellular] + Tryptophanyl-Glutamyl-Tyrosine [extracellular]
   Genes: Slc15a1

5863. Transport of TrpGlutyr, Extracellular
   H+ [extracellular] + Tryptophanyl-Glutamyl-Tyrosine [extracellular] => H+ [cytoplasm] + Tryptophanyl-Glutamyl-Tyrosine [cytoplasm]
   Genes: Slc15a2

5864. Transport of TrpGlutyr, Extracellular (reversible)
   H+ [cytoplasm] + Tryptophanyl-Glutamyl-Tyrosine [cytoplasm] => H+ [extracellular] + Tryptophanyl-Glutamyl-Tyrosine [extracellular]
   Genes: Slc15a2

5865. Transport of TrpGlyAsp, Extracellular
   H+ [extracellular] + Tryptophanyl-Glycyl-Aspartate [extracellular] => H+ [cytoplasm] + Tryptophanyl-Glycyl-Aspartate [cytoplasm]
   Genes: Slc15a1

5866. Transport of TrpGlyAsp, Extracellular (reversible)
   H+ [cytoplasm] + Tryptophanyl-Glycyl-Aspartate [cytoplasm] => H+ [extracellular] + Tryptophanyl-Glycyl-Aspartate [extracellular]
   Genes: Slc15a1

5867. Transport of TrpGlyAsp, Extracellular
   H+ [extracellular] + Tryptophanyl-Glycyl-Aspartate [extracellular] => H+ [cytoplasm] + Tryptophanyl-Glycyl-Aspartate [cytoplasm]
   Genes: Slc15a2

5868. Transport of TrpGlyAsp, Extracellular (reversible)
   H+ [cytoplasm] + Tryptophanyl-Glycyl-Aspartate [cytoplasm] => H+ [extracellular] + Tryptophanyl-Glycyl-Aspartate [extracellular]
   Genes: Slc15a2

5869. Transport of TrpGlyLeu, Extracellular
   H+ [extracellular] + Tryptophanyl-Glycyl-Leucine [extracellular] => H+ [cytoplasm] + Tryptophanyl-Glycyl-Leucine [cytoplasm]
   Genes: Slc15a1

5870. Transport of TrpGlyLeu, Extracellular (reversible)
   H+ [cytoplasm] + Tryptophanyl-Glycyl-Leucine [cytoplasm] => H+ [extracellular] + Tryptophanyl-Glycyl-Leucine [extracellular]
   Genes: Slc15a1

5871. Transport of TrpGlyLeu, Extracellular
   H+ [extracellular] + Tryptophanyl-Glycyl-Leucine [extracellular] => H+ [cytoplasm] + Tryptophanyl-Glycyl-Leucine [cytoplasm]
   Genes: Slc15a2

5872. Transport of TrpGlyLeu, Extracellular (reversible)
   H+ [cytoplasm] + Tryptophanyl-Glycyl-Leucine [cytoplasm] => H+ [extracellular] + Tryptophanyl-Glycyl-Leucine [extracellular]
   Genes: Slc15a2

5873. Transport of TrpGlyPhe, Extracellular
   H+ [extracellular] + Tryptophanyl-Glycyl-Phenylalanine [extracellular] => H+ [cytoplasm] + Tryptophanyl-Glycyl-Phenylalanine [cytoplasm]
   Genes: Slc15a1

5874. Transport of TrpGlyPhe, Extracellular (reversible)
   H+ [cytoplasm] + Tryptophanyl-Glycyl-Phenylalanine [cytoplasm] => H+ [extracellular] + Tryptophanyl-Glycyl-Phenylalanine [extracellular]
   Genes: Slc15a1

5875. Transport of TrpGlyPhe, Extracellular
   H+ [extracellular] + Tryptophanyl-Glycyl-Phenylalanine [extracellular] => H+ [cytoplasm] + Tryptophanyl-Glycyl-Phenylalanine [cytoplasm]
   Genes: Slc15a2

5876. Transport of TrpGlyPhe, Extracellular (reversible)
   H+ [cytoplasm] + Tryptophanyl-Glycyl-Phenylalanine [cytoplasm] => H+ [extracellular] + Tryptophanyl-Glycyl-Phenylalanine [extracellular]
   Genes: Slc15a2

5877. Transport of TrpGlyVal, Extracellular
   H+ [extracellular] + Tryptophanyl-Glycyl-Valine [extracellular] => H+ [cytoplasm] + Tryptophanyl-Glycyl-Valine [cytoplasm]
   Genes: Slc15a1

5878. Transport of TrpGlyVal, Extracellular (reversible)
   H+ [cytoplasm] + Tryptophanyl-Glycyl-Valine [cytoplasm] => H+ [extracellular] + Tryptophanyl-Glycyl-Valine [extracellular]
   Genes: Slc15a1

5879. Transport of TrpGlyVal, Extracellular
   H+ [extracellular] + Tryptophanyl-Glycyl-Valine [extracellular] => H+ [cytoplasm] + Tryptophanyl-Glycyl-Valine [cytoplasm]
   Genes: Slc15a2

5880. Transport of TrpGlyVal, Extracellular (reversible)
   H+ [cytoplasm] + Tryptophanyl-Glycyl-Valine [cytoplasm] => H+ [extracellular] + Tryptophanyl-Glycyl-Valine [extracellular]
   Genes: Slc15a2

5881. Transport of TrpHisMet, Extracellular
   H+ [extracellular] + Tryptophanyl-Histidyl-Methionine [extracellular] => H+ [cytoplasm] + Tryptophanyl-Histidyl-Methionine [cytoplasm]
   Genes: Slc15a1

5882. Transport of TrpHisMet, Extracellular (reversible)
   H+ [cytoplasm] + Tryptophanyl-Histidyl-Methionine [cytoplasm] => H+ [extracellular] + Tryptophanyl-Histidyl-Methionine [extracellular]
   Genes: Slc15a1

5883. Transport of TrpHisMet, Extracellular
   H+ [extracellular] + Tryptophanyl-Histidyl-Methionine [extracellular] => H+ [cytoplasm] + Tryptophanyl-Histidyl-Methionine [cytoplasm]
   Genes: Slc15a2

5884. Transport of TrpHisMet, Extracellular (reversible)
   H+ [cytoplasm] + Tryptophanyl-Histidyl-Methionine [cytoplasm] => H+ [extracellular] + Tryptophanyl-Histidyl-Methionine [extracellular]
   Genes: Slc15a2

5885. Transport of TrpIleLys, Extracellular
   H+ [extracellular] + Tryptophanyl-Isoleucyl-Lysine [extracellular] => H+ [cytoplasm] + Tryptophanyl-Isoleucyl-Lysine [cytoplasm]
   Genes: Slc15a1

5886. Transport of TrpIleLys, Extracellular (reversible)
   H+ [cytoplasm] + Tryptophanyl-Isoleucyl-Lysine [cytoplasm] => H+ [extracellular] + Tryptophanyl-Isoleucyl-Lysine [extracellular]
   Genes: Slc15a1

5887. Transport of TrpIleLys, Extracellular
   H+ [extracellular] + Tryptophanyl-Isoleucyl-Lysine [extracellular] => H+ [cytoplasm] + Tryptophanyl-Isoleucyl-Lysine [cytoplasm]
   Genes: Slc15a2

5888. Transport of TrpIleLys, Extracellular (reversible)
   H+ [cytoplasm] + Tryptophanyl-Isoleucyl-Lysine [cytoplasm] => H+ [extracellular] + Tryptophanyl-Isoleucyl-Lysine [extracellular]
   Genes: Slc15a2

5889. Transport of TrpIleTrp, Extracellular
   H+ [extracellular] + Tryptophanyl-Isoleucyl-Tryptophan [extracellular] => H+ [cytoplasm] + Tryptophanyl-Isoleucyl-Tryptophan [cytoplasm]
   Genes: Slc15a1

5890. Transport of TrpIleTrp, Extracellular (reversible)
   H+ [cytoplasm] + Tryptophanyl-Isoleucyl-Tryptophan [cytoplasm] => H+ [extracellular] + Tryptophanyl-Isoleucyl-Tryptophan [extracellular]
   Genes: Slc15a1

5891. Transport of TrpIleTrp, Extracellular
   H+ [extracellular] + Tryptophanyl-Isoleucyl-Tryptophan [extracellular] => H+ [cytoplasm] + Tryptophanyl-Isoleucyl-Tryptophan [cytoplasm]
   Genes: Slc15a2

5892. Transport of TrpIleTrp, Extracellular (reversible)
   H+ [cytoplasm] + Tryptophanyl-Isoleucyl-Tryptophan [cytoplasm] => H+ [extracellular] + Tryptophanyl-Isoleucyl-Tryptophan [extracellular]
   Genes: Slc15a2

5893. Transport of TrpLeuVal, Extracellular
   H+ [extracellular] + Tryptophanyl-Leucyl-Valine [extracellular] => H+ [cytoplasm] + Tryptophanyl-Leucyl-Valine [cytoplasm]
   Genes: Slc15a1

5894. Transport of TrpLeuVal, Extracellular (reversible)
   H+ [cytoplasm] + Tryptophanyl-Leucyl-Valine [cytoplasm] => H+ [extracellular] + Tryptophanyl-Leucyl-Valine [extracellular]
   Genes: Slc15a1

5895. Transport of TrpLeuVal, Extracellular
   H+ [extracellular] + Tryptophanyl-Leucyl-Valine [extracellular] => H+ [cytoplasm] + Tryptophanyl-Leucyl-Valine [cytoplasm]
   Genes: Slc15a2

5896. Transport of TrpLeuVal, Extracellular (reversible)
   H+ [cytoplasm] + Tryptophanyl-Leucyl-Valine [cytoplasm] => H+ [extracellular] + Tryptophanyl-Leucyl-Valine [extracellular]
   Genes: Slc15a2

5897. Transport of TrpLys, Extracellular
   H+ [extracellular] + Tryptophanyl-Lysine [extracellular] => H+ [cytoplasm] + Tryptophanyl-Lysine [cytoplasm]
   Genes: Slc15a1

5898. Transport of TrpLys, Extracellular (reversible)
   H+ [cytoplasm] + Tryptophanyl-Lysine [cytoplasm] => H+ [extracellular] + Tryptophanyl-Lysine [extracellular]
   Genes: Slc15a1

5899. Transport of TrpLys, Extracellular
   H+ [extracellular] + Tryptophanyl-Lysine [extracellular] => H+ [cytoplasm] + Tryptophanyl-Lysine [cytoplasm]
   Genes: Slc15a2

5900. Transport of TrpLys, Extracellular (reversible)
   H+ [cytoplasm] + Tryptophanyl-Lysine [cytoplasm] => H+ [extracellular] + Tryptophanyl-Lysine [extracellular]
   Genes: Slc15a2

5901. Transport of TrpMetArg, Extracellular
   H+ [extracellular] + Tryptophanyl-Methionyl-Arginine [extracellular] => H+ [cytoplasm] + Tryptophanyl-Methionyl-Arginine [cytoplasm]
   Genes: Slc15a1

5902. Transport of TrpMetArg, Extracellular (reversible)
   H+ [cytoplasm] + Tryptophanyl-Methionyl-Arginine [cytoplasm] => H+ [extracellular] + Tryptophanyl-Methionyl-Arginine [extracellular]
   Genes: Slc15a1

5903. Transport of TrpMetArg, Extracellular
   H+ [extracellular] + Tryptophanyl-Methionyl-Arginine [extracellular] => H+ [cytoplasm] + Tryptophanyl-Methionyl-Arginine [cytoplasm]
   Genes: Slc15a2

5904. Transport of TrpMetArg, Extracellular (reversible)
   H+ [cytoplasm] + Tryptophanyl-Methionyl-Arginine [cytoplasm] => H+ [extracellular] + Tryptophanyl-Methionyl-Arginine [extracellular]
   Genes: Slc15a2

5905. Transport of TrpMetVal, Extracellular
   H+ [extracellular] + Tryptophanyl-Methionyl-Valine [extracellular] => H+ [cytoplasm] + Tryptophanyl-Methionyl-Valine [cytoplasm]
   Genes: Slc15a1

5906. Transport of TrpMetVal, Extracellular (reversible)
   H+ [cytoplasm] + Tryptophanyl-Methionyl-Valine [cytoplasm] => H+ [extracellular] + Tryptophanyl-Methionyl-Valine [extracellular]
   Genes: Slc15a1

5907. Transport of TrpMetVal, Extracellular
   H+ [extracellular] + Tryptophanyl-Methionyl-Valine [extracellular] => H+ [cytoplasm] + Tryptophanyl-Methionyl-Valine [cytoplasm]
   Genes: Slc15a2

5908. Transport of TrpMetVal, Extracellular (reversible)
   H+ [cytoplasm] + Tryptophanyl-Methionyl-Valine [cytoplasm] => H+ [extracellular] + Tryptophanyl-Methionyl-Valine [extracellular]
   Genes: Slc15a2

5909. Transport of TrpPhe, Extracellular
   H+ [extracellular] + Tryptophanyl-Phenylalanine [extracellular] => H+ [cytoplasm] + Tryptophanyl-Phenylalanine [cytoplasm]
   Genes: Slc15a1

5910. Transport of TrpPhe, Extracellular (reversible)
   H+ [cytoplasm] + Tryptophanyl-Phenylalanine [cytoplasm] => H+ [extracellular] + Tryptophanyl-Phenylalanine [extracellular]
   Genes: Slc15a1

5911. Transport of TrpPhe, Extracellular
   H+ [extracellular] + Tryptophanyl-Phenylalanine [extracellular] => H+ [cytoplasm] + Tryptophanyl-Phenylalanine [cytoplasm]
   Genes: Slc15a2

5912. Transport of TrpPhe, Extracellular (reversible)
   H+ [cytoplasm] + Tryptophanyl-Phenylalanine [cytoplasm] => H+ [extracellular] + Tryptophanyl-Phenylalanine [extracellular]
   Genes: Slc15a2

5913. Transport of TrpProGly, Extracellular
   H+ [extracellular] + Tryptophanyl-Prolyl-Glycine [extracellular] => H+ [cytoplasm] + Tryptophanyl-Prolyl-Glycine [cytoplasm]
   Genes: Slc15a1

5914. Transport of TrpProGly, Extracellular (reversible)
   H+ [cytoplasm] + Tryptophanyl-Prolyl-Glycine [cytoplasm] => H+ [extracellular] + Tryptophanyl-Prolyl-Glycine [extracellular]
   Genes: Slc15a1

5915. Transport of TrpProGly, Extracellular
   H+ [extracellular] + Tryptophanyl-Prolyl-Glycine [extracellular] => H+ [cytoplasm] + Tryptophanyl-Prolyl-Glycine [cytoplasm]
   Genes: Slc15a2

5916. Transport of TrpProGly, Extracellular (reversible)
   H+ [cytoplasm] + Tryptophanyl-Prolyl-Glycine [cytoplasm] => H+ [extracellular] + Tryptophanyl-Prolyl-Glycine [extracellular]
   Genes: Slc15a2

5917. Transport of TrpProLeu, Extracellular
   H+ [extracellular] + Tryptophanyl-Prolyl-Leucine [extracellular] => H+ [cytoplasm] + Tryptophanyl-Prolyl-Leucine [cytoplasm]
   Genes: Slc15a1

5918. Transport of TrpProLeu, Extracellular (reversible)
   H+ [cytoplasm] + Tryptophanyl-Prolyl-Leucine [cytoplasm] => H+ [extracellular] + Tryptophanyl-Prolyl-Leucine [extracellular]
   Genes: Slc15a1

5919. Transport of TrpProLeu, Extracellular
   H+ [extracellular] + Tryptophanyl-Prolyl-Leucine [extracellular] => H+ [cytoplasm] + Tryptophanyl-Prolyl-Leucine [cytoplasm]
   Genes: Slc15a2

5920. Transport of TrpProLeu, Extracellular (reversible)
   H+ [cytoplasm] + Tryptophanyl-Prolyl-Leucine [cytoplasm] => H+ [extracellular] + Tryptophanyl-Prolyl-Leucine [extracellular]
   Genes: Slc15a2

5921. Transport of TrpProVal, Extracellular
   H+ [extracellular] + Tryptophanyl-Prolyl-Valine [extracellular] => H+ [cytoplasm] + Tryptophanyl-Prolyl-Valine [cytoplasm]
   Genes: Slc15a1

5922. Transport of TrpProVal, Extracellular (reversible)
   H+ [cytoplasm] + Tryptophanyl-Prolyl-Valine [cytoplasm] => H+ [extracellular] + Tryptophanyl-Prolyl-Valine [extracellular]
   Genes: Slc15a1

5923. Transport of TrpProVal, Extracellular
   H+ [extracellular] + Tryptophanyl-Prolyl-Valine [extracellular] => H+ [cytoplasm] + Tryptophanyl-Prolyl-Valine [cytoplasm]
   Genes: Slc15a2

5924. Transport of TrpProVal, Extracellular (reversible)
   H+ [cytoplasm] + Tryptophanyl-Prolyl-Valine [cytoplasm] => H+ [extracellular] + Tryptophanyl-Prolyl-Valine [extracellular]
   Genes: Slc15a2

5925. Transport of TrpSertyr, Extracellular
   H+ [extracellular] + Tryptophanyl-Seryl-Tyrosine [extracellular] => H+ [cytoplasm] + Tryptophanyl-Seryl-Tyrosine [cytoplasm]
   Genes: Slc15a1

5926. Transport of TrpSertyr, Extracellular (reversible)
   H+ [cytoplasm] + Tryptophanyl-Seryl-Tyrosine [cytoplasm] => H+ [extracellular] + Tryptophanyl-Seryl-Tyrosine [extracellular]
   Genes: Slc15a1

5927. Transport of TrpSertyr, Extracellular
   H+ [extracellular] + Tryptophanyl-Seryl-Tyrosine [extracellular] => H+ [cytoplasm] + Tryptophanyl-Seryl-Tyrosine [cytoplasm]
   Genes: Slc15a2

5928. Transport of TrpSertyr, Extracellular (reversible)
   H+ [cytoplasm] + Tryptophanyl-Seryl-Tyrosine [cytoplasm] => H+ [extracellular] + Tryptophanyl-Seryl-Tyrosine [extracellular]
   Genes: Slc15a2

5929. Transport of TrpThrGlu, Extracellular
   H+ [extracellular] + Tryptophanyl-Threonyl-Glutamate [extracellular] => H+ [cytoplasm] + Tryptophanyl-Threonyl-Glutamate [cytoplasm]
   Genes: Slc15a1

5930. Transport of TrpThrGlu, Extracellular (reversible)
   H+ [cytoplasm] + Tryptophanyl-Threonyl-Glutamate [cytoplasm] => H+ [extracellular] + Tryptophanyl-Threonyl-Glutamate [extracellular]
   Genes: Slc15a1

5931. Transport of TrpThrGlu, Extracellular
   H+ [extracellular] + Tryptophanyl-Threonyl-Glutamate [extracellular] => H+ [cytoplasm] + Tryptophanyl-Threonyl-Glutamate [cytoplasm]
   Genes: Slc15a2

5932. Transport of TrpThrGlu, Extracellular (reversible)
   H+ [cytoplasm] + Tryptophanyl-Threonyl-Glutamate [cytoplasm] => H+ [extracellular] + Tryptophanyl-Threonyl-Glutamate [extracellular]
   Genes: Slc15a2

5933. Transport of TrpThrIle, Extracellular
   H+ [extracellular] + Tryptophanyl-Threonyl-Isoleucine [extracellular] => H+ [cytoplasm] + Tryptophanyl-Threonyl-Isoleucine [cytoplasm]
   Genes: Slc15a1

5934. Transport of TrpThrIle, Extracellular (reversible)
   H+ [cytoplasm] + Tryptophanyl-Threonyl-Isoleucine [cytoplasm] => H+ [extracellular] + Tryptophanyl-Threonyl-Isoleucine [extracellular]
   Genes: Slc15a1

5935. Transport of TrpThrIle, Extracellular
   H+ [extracellular] + Tryptophanyl-Threonyl-Isoleucine [extracellular] => H+ [cytoplasm] + Tryptophanyl-Threonyl-Isoleucine [cytoplasm]
   Genes: Slc15a2

5936. Transport of TrpThrIle, Extracellular (reversible)
   H+ [cytoplasm] + Tryptophanyl-Threonyl-Isoleucine [cytoplasm] => H+ [extracellular] + Tryptophanyl-Threonyl-Isoleucine [extracellular]
   Genes: Slc15a2

5937. Transport of TrpThrtyr, Extracellular
   H+ [extracellular] + Tryptophanyl-Threonyl-Tyrosine [extracellular] => H+ [cytoplasm] + Tryptophanyl-Threonyl-Tyrosine [cytoplasm]
   Genes: Slc15a1

5938. Transport of TrpThrtyr, Extracellular (reversible)
   H+ [cytoplasm] + Tryptophanyl-Threonyl-Tyrosine [cytoplasm] => H+ [extracellular] + Tryptophanyl-Threonyl-Tyrosine [extracellular]
   Genes: Slc15a1

5939. Transport of TrpThrtyr, Extracellular
   H+ [extracellular] + Tryptophanyl-Threonyl-Tyrosine [extracellular] => H+ [cytoplasm] + Tryptophanyl-Threonyl-Tyrosine [cytoplasm]
   Genes: Slc15a2

5940. Transport of TrpThrtyr, Extracellular (reversible)
   H+ [cytoplasm] + Tryptophanyl-Threonyl-Tyrosine [cytoplasm] => H+ [extracellular] + Tryptophanyl-Threonyl-Tyrosine [extracellular]
   Genes: Slc15a2

5941. Transport of TrptyrGln, Extracellular
   H+ [extracellular] + Tryptophanyl-Tyrosyl-Glutamine [extracellular] => H+ [cytoplasm] + Tryptophanyl-Tyrosyl-Glutamine [cytoplasm]
   Genes: Slc15a1

5942. Transport of TrptyrGln, Extracellular (reversible)
   H+ [cytoplasm] + Tryptophanyl-Tyrosyl-Glutamine [cytoplasm] => H+ [extracellular] + Tryptophanyl-Tyrosyl-Glutamine [extracellular]
   Genes: Slc15a1

5943. Transport of TrptyrGln, Extracellular
   H+ [extracellular] + Tryptophanyl-Tyrosyl-Glutamine [extracellular] => H+ [cytoplasm] + Tryptophanyl-Tyrosyl-Glutamine [cytoplasm]
   Genes: Slc15a2

5944. Transport of TrptyrGln, Extracellular (reversible)
   H+ [cytoplasm] + Tryptophanyl-Tyrosyl-Glutamine [cytoplasm] => H+ [extracellular] + Tryptophanyl-Tyrosyl-Glutamine [extracellular]
   Genes: Slc15a2

5945. Transport of Trptyrtyr, Extracellular
   H+ [extracellular] + Tryptophanyl-Tyrosyl-Tyrosine [extracellular] => H+ [cytoplasm] + Tryptophanyl-Tyrosyl-Tyrosine [cytoplasm]
   Genes: Slc15a1

5946. Transport of Trptyrtyr, Extracellular (reversible)
   H+ [cytoplasm] + Tryptophanyl-Tyrosyl-Tyrosine [cytoplasm] => H+ [extracellular] + Tryptophanyl-Tyrosyl-Tyrosine [extracellular]
   Genes: Slc15a1

5947. Transport of Trptyrtyr, Extracellular
   H+ [extracellular] + Tryptophanyl-Tyrosyl-Tyrosine [extracellular] => H+ [cytoplasm] + Tryptophanyl-Tyrosyl-Tyrosine [cytoplasm]
   Genes: Slc15a2

5948. Transport of Trptyrtyr, Extracellular (reversible)
   H+ [cytoplasm] + Tryptophanyl-Tyrosyl-Tyrosine [cytoplasm] => H+ [extracellular] + Tryptophanyl-Tyrosyl-Tyrosine [extracellular]
   Genes: Slc15a2

5949. Transport of TrpValAsp, Extracellular
   H+ [extracellular] + Tryptophanyl-Valyl-Aspartate [extracellular] => H+ [cytoplasm] + Tryptophanyl-Valyl-Aspartate [cytoplasm]
   Genes: Slc15a1

5950. Transport of TrpValAsp, Extracellular (reversible)
   H+ [cytoplasm] + Tryptophanyl-Valyl-Aspartate [cytoplasm] => H+ [extracellular] + Tryptophanyl-Valyl-Aspartate [extracellular]
   Genes: Slc15a1

5951. Transport of TrpValAsp, Extracellular
   H+ [extracellular] + Tryptophanyl-Valyl-Aspartate [extracellular] => H+ [cytoplasm] + Tryptophanyl-Valyl-Aspartate [cytoplasm]
   Genes: Slc15a2

5952. Transport of TrpValAsp, Extracellular (reversible)
   H+ [cytoplasm] + Tryptophanyl-Valyl-Aspartate [cytoplasm] => H+ [extracellular] + Tryptophanyl-Valyl-Aspartate [extracellular]
   Genes: Slc15a2

5953. Tryptaminium Transport, Cytosol
   H+ [cytoplasm] + Tryptamine [cytoplasm] => H+ [extracellular] + Tryptamine [extracellular]
   Genes: Slc29a4

5954. Tryptaminium Transport, Cytosol (reversible)
   H+ [extracellular] + Tryptamine [extracellular] => H+ [cytoplasm] + Tryptamine [cytoplasm]
   Genes: Slc29a4

5955. Sulfonated testosterone transport
   Testosterone Sulfate [cytoplasm] => Testosterone Sulfate [extracellular]
   MetaNetX MNXR104958

5956. Sulfonated testosterone transport (reversible)
   Testosterone Sulfate [extracellular] => Testosterone Sulfate [cytoplasm]
   MetaNetX MNXR104958

5957. Testosterone transport
   Testosterone [extracellular] => Testosterone [cytoplasm]
   MetaNetX MNXR104959

5958. Testosterone transport (reversible)
   Testosterone [cytoplasm] => Testosterone [extracellular]
   MetaNetX MNXR104959

5959. Uptake of uptake of Hexadecanoate by the enterocytes by the enterocytes
   ATP [cytoplasm] + CoA [cytoplasm] + Tetradecanoic Acid [extracellular] => AMP [cytoplasm] + Diphosphate [cytoplasm] + Myristoyl Coenzyme A [cytoplasm]
   MetaNetX MNXR104970

5960. Fatty acid transport
   Tetradecanoic Acid [extracellular] => Tetradecanoic Acid [cytoplasm]
   Genes: Slc27a2
   MetaNetX MNXR99092

5961. Fatty acid transport (reversible)
   Tetradecanoic Acid [cytoplasm] => Tetradecanoic Acid [extracellular]
   Genes: Slc27a2
   MetaNetX MNXR99092

5962. ATP-binding Cassette (ABC) TCDB:3.A.1.211.1
   ATP [cytoplasm] + H2O [cytoplasm] + Tetradecanoic Acid [cytoplasm] => ADP [cytoplasm] + H+ [cytoplasm] + Orthophosphate [cytoplasm] + Tetradecanoic Acid [extracellular]
   Genes: Abca1
   MetaNetX MNXR105500

5963. Active Transport of Tetradecenoate (N-C14:1)
   ATP [cytoplasm] + H2O [cytoplasm] + 9E-Tetradecenoic Acid (N-C14:1) [cytoplasm] => ADP [cytoplasm] + H+ [cytoplasm] + Orthophosphate [cytoplasm] + 9E-Tetradecenoic Acid (N-C14:1) [extracellular]

5964. Transport of Tetradecenoate (N-C14:1), Diffusion (reversible)
   9E-Tetradecenoic Acid (N-C14:1) [extracellular] => 9E-Tetradecenoic Acid (N-C14:1) [cytoplasm]

5965. Transport of Tetradecenoate (N-C14:1), Diffusion
   9E-Tetradecenoic Acid (N-C14:1) [cytoplasm] => 9E-Tetradecenoic Acid (N-C14:1) [extracellular]

5966. Transport of Tetradecanoyl Carnitine, Sodium Symport
   Sodium [cytoplasm] + Tetradecenoylcarnitine(5) [cytoplasm] => Sodium [extracellular] + Tetradecenoylcarnitine(5) [extracellular]

5967. Transport of Tetradecanoyl Carnitine, Sodium Symport (reversible)
   Sodium [extracellular] + Tetradecenoylcarnitine(5) [extracellular] => Sodium [cytoplasm] + Tetradecenoylcarnitine(5) [cytoplasm]

5968. Thromboxane A2 transport
   Thromboxane A2 [extracellular] => Thromboxane A2 [cytoplasm]
   MetaNetX MNXR104980

5969. Thromboxane A2 transport (reversible)
   Thromboxane A2 [cytoplasm] => Thromboxane A2 [extracellular]
   MetaNetX MNXR104980

5970. Tyraminium Proton Symport, Cytosol
   H+ [cytoplasm] + Tyramine [cytoplasm] => H+ [extracellular] + Tyramine [extracellular]
   Genes: Slc29a4

5971. Tyraminium Proton Symport, Cytosol (reversible)
   H+ [extracellular] + Tyramine [extracellular] => H+ [cytoplasm] + Tyramine [cytoplasm]
   Genes: Slc29a4

5972. Tyraminium Transport, Cytosol
   Tyramine [cytoplasm] => Tyramine [extracellular]
   Genes: Slc22a1

5973. Tyraminium Transport, Cytosol (reversible)
   Tyramine [extracellular] => Tyramine [cytoplasm]
   Genes: Slc22a1

5974. Tyraminium Transport, Cytosol
   Tyramine [cytoplasm] => Tyramine [extracellular]
   Genes: Slc22a2

Subsystem: Transport, extracellular